metaCyc (sthiele/pyasp): tetrachloroethene degradation
Organism: an organism or community that the file does not name
3 reactions.
The model file names no subsystems; reactions are grouped by the subsystem or pathway that their identifiers have in BiGG, VMH, KEGG or MetaCyc, so a group may be only a fragment of its pathway.

1. TCEREDCHLOR-RXN
   trichloroethylene: C2HCl3 + a reduced electron acceptor: H2an oxidized electron acceptor <-> dichloroethene: C2H2Cl2 + chloride: Cl + an oxidized electron acceptor:  (CCO-CYTOSOL)

2. DCEREDCHLOR-RXN
   dichloroethene: C2H2Cl2 + a reduced electron acceptor: H2an oxidized electron acceptor <-> vinyl-chloride: C2H3Cl + chloride: Cl + an oxidized electron acceptor:  (CCO-CYTOSOL)

3. vinyl chloride reductive dehalogenase (VCREDCHLOR-RXN)
   vinyl-chloride: C2H3Cl + a reduced electron acceptor: H2an oxidized electron acceptor <-> ethylene: C2H4 + chloride: Cl + an oxidized electron acceptor:  (CCO-CYTOSOL)